699246.3 (emmamglass/ProbioticsAndWomensHealth): Glycerolipid metabolism
Organism: Mageeibacillus indolicus UPII9-5
4 reactions and 6 genes.
The model file names no subsystems; reactions are grouped by the subsystem or pathway that their identifiers have in BiGG, VMH, KEGG or MetaCyc, so a group may be only a fragment of its pathway.
The model names genes by KEGG entries, such as apr:Apre_0330. These are probably homologs, not this organism's own genes.

reaction | equation | compartment | EC | gene rule | PMID
ATP:1,2-diacylglycerol 3-phosphotransferase | 1,2-Diacyl-sn-glycerol + ATP ⇌ 1,2-diacyl-sn-glycerol 3-phosphate + ADP + H+ | cytosol | 2.7.1.107 | apr:Apre_0330 or ruj:E5Z56_00365 | -
Monoacylglycerol Acylhydrolase | Glyceride + H2O ⇌ Glycerol + Carboxylic acid + H+ | cytosol | 3.1.1.23, 3.1.1.79 | tep:TepRe1_0542 or dsy:DSY0424 | -
ATP:glycerol 3-phosphotransferase | ATP + Glycerol ⇌ ADP + H+ + Glycerol-3-phosphate | cytosol | 2.7.1.30 | clo:HMPREF0868_0596 | -
UDPglucose:1,2-diacylglycerol 3-D-glucosyltransferase | UDP-glucose + 1,2-Diacyl-sn-glycerol ⇌ Glcbeta1->3acyl2Gro + UDP | cytosol | 2.4.1.157, 2.4.1.336 | cgo:Corgl_1015 | -